Reactions with no subsystem in Listeria monocytogenes serotype 4b str. F2365
Subsystem of 265669.9 (emmamglass/PATHGENN), a genome-scale metabolic model of Listeria monocytogenes serotype 4b str. F2365. It holds 100 reactions and 144 genes.
Gene identifiers with a prefix, such as meku:HUW50_11945, appear to be sequence matches in KEGG and can belong to other species.

- N-Acetylmuramoyl-Ala + H2O <-> N-Acetyl-D-muramoate + L-Alanine in the cytosol. N-Acetylmuramoyl-Ala amidohydrolase (EC 3.5.1.28), encoded by meku:HUW50_11945 or micg:GJV80_20440 or btf:YBT020_15410 or carc:NY10_944 or lmf:LMOf2365_1540 or non:NOS3756_29020 or bmyo:BG05_4820 or roc:HF520_02550 or cdj:BFC22_03470 or lmf:LMOf2365_0147 or lmo:lmo2558 or bmq:BMQ_3195 or vac:E4Z98_09110 or aun:AWM73_00700 or ssr:SALIVB_1124.
- 0.5 L-Alanine + 0.25 L-Arginine + 0.5 L-Asparagine + 0.5 L-Aspartate + 0.05 L-Cysteine + 0.25 L-Glutamine + 0.5 L-Glutamate + 0.5 Glycine + 0.05 L-Histidine + 0.5 L-Isoleucine + 0.5 L-Leucine + 0.5 L-Lysine + 0.25 L-Methionine + 0.5 L-Phenylalanine + 0.25 L-Proline + 0.5 L-Serine + 0.5 L-Threonine + 0.05 L-Tryptophan + 0.25 L-Tyrosine + 0.5 L-Valine + H2O + 20 ATP -> Protein biosynthesis + 20 ADP + 20 Phosphate in the cytosol. Protein biosynthesis, no gene assigned.
- 0.4 Protein biosynthesis + 0.15 RNA transcription + 0.05 DNA replication + 0.05 Lipid + 0.2 Cell Wall polymer + 0.2 Cofactor Pool + 20 H2O + 20 ATP -> Biomass + 20 ADP + 20 Phosphate in the cytosol. Biomass Reaction, no gene assigned.
- Adenosine 3-5-bisphosphate + H2O -> AMP + Phosphate in the cytosol. 3'(2'),5'-BISPHOSPHATE-NUCLEOTIDASE-RXN (EC 3.1.3.7), encoded by lmf:LMOf2365_1597 or mrb:Mrub_0480 or dal:Dalk_2742.
- H2S2O3 + O-Acetyl-L-serine + trdrd <-> Acetate + Sulfite + L-Cysteine + trdox + H+ in the cytosol. O3-Acetyl-L-serine acetate-lyase (adding hydrogen sulfide) (EC 2.5.1.47, 2.5.1.49), encoded by tpi:TREPR_0229 or lmf:LMOf2365_0624 or lmf:LMOf2365_0234.
- 3 H2O + NADP + H2S <-> NADPH + 5 H+ + Sulfite in the cytosol. Hydrogen Sulfide Nadp Oxidoreductase, encoded by vni:VIBNI_B0047 or rpc:RPC_0660.
- L-Cysteine + O-Succinyl-L-homoserine -> Cystathionine + Succinate + H+ in the cytosol. O-Succinylhomoserine (Thiol)-Lyase (EC 2.5.1.48), encoded by lmf:LMOf2365_1704.
- ATP + L-Tyrosine + L-Cysteine + 1-deoxy-D-xylulose5-phosphate -> 4-Hydroxy-benzylalcohol + H2O + CO2 + PPi + AMP + L-Alanine + 2 H+ + 4-Methyl-5--2-phosphoethyl-thiazole in the cytosol. thiazole phosphate synthesis, no gene assigned.
- 4-Hydroxy-benzylalcohol + NAD -> p-Hydroxybenzaldehyde + NADH + H+ in the cytosol. 4-hydroxy-benzyl-alcohol dehydrogenase, no gene assigned.
- cellobiose 6-phoshate + H2O <-> beta-D-Glucose + beta-D-Glucose 6-phosphate in the cytosol. 6-Phospho-Beta-D-Glucosyl-(1->4)-D-Glucose 6-Phosphoglucohydrolase (EC 3.2.1.86), encoded by lmf:LMOf2365_0021 or lmf:LMOf2365_0337 or lmf:LMOf2365_2761 or lmf:LMOf2365_0603 or lmf:LMOf2365_0291 or lmoe:BN418_0341 or sof:NCTC11214_02786 or lmo:lmo0536 or lmf:LMOf2365_0939 or lmog:BN389_05590 or lmf:LMOf2365_0277 or lmf:LMOf2365_2751.
- Fructoselysine 6-phosphate + H2O <-> D-Lysine + beta-D-Glucose 6-phosphate in the cytosol. R08125 (EC 3.5.-.-), encoded by alf:CFBP5473_24040.
- Base Q + tRNA guanine <-> tRNA queuine + Guanine in the cytosol. tRNA-guanine:queuine tRNA-ribosyltransferase (EC 2.4.2.29), encoded by psf:PSE_3210 or lmo:lmo1530.
- 14 Farnesylfarnesylgeraniol + 37 1-4-Dihydroxy-2-naphthoate <-> 47 2dmmq7 + 27 CO2 + 14 PPi + 135 H+ in the cytosol. R05617_c, encoded by lmo:lmo1677 or cml:BN424_3470.
- Glycodeoxycholate + H2O <-> Deoxycholate + Glycine in the cytosol. Glycodeoxycholate amidohydrolase (EC 3.5.1.24), encoded by lmf:LMOf2365_2098.
- Taurodeoxycholate + H2O <-> Taurine + Deoxycholate in the cytosol. Taurodeoxycholate amidohydrolase (EC 3.5.1.24), encoded by lmf:LMOf2365_2098.
- 2 GTP <-> cdiGMP + 2 PPi + 2 H+ in the cytosol. Pled (EC 2.7.7.65), encoded by arp:NIES39_C01090 or gba:J421_2715 or asoc:CB4_03438 or mbu:Mbur_1899 or pep:AQ505_20000 or pca:Pcar_1042 or rpod:E0E05_07375 or mmaz:MmTuc01_3093 or phl:KKY_1610 or geb:GM18_3068 or hbc:AEM38_08085 or gpi:GPICK_00345.
- H2O + cdiGMP <-> 5'-Phosphoguanylyl(3'->5')guanosine + H+ in the cytosol. Phosphodiesterase (Misleading) (EC 3.1.4.52), encoded by salh:HMF8227_02526 or setc:CFSAN001921_24510 or ecp:ECP_2965 or zdf:AN401_00140.
- O2 + 2 Menaquinol <-> 2 H2O + 2 mql7 in the cytosol. menaquinol:O2 oxidoreductase (H+-transporting) (EC 1.10.3.12), encoded by lmt:LMRG_02443 or lmf:LMOf2365_0019 or lmf:LMOf2365_0018 or lmf:LMOf2365_0016.
- Vitamin K + NADH + H+ <-> Reduced Vitamin K + NAD in the cytosol. NADH:(quinone-acceptor) oxidoreductase (EC 1.6.5.2), encoded by dgi:Desgi_2643 or lmf:LMOf2365_0474 or lmf:LMOf2365_1816 or cpip:CJF12_05165.
- CTP + tRNA with a 3' cytidine <-> tRNA with a 3' CC + PPi + H+ in the cytosol. CTP:tRNA cytidylyltransferase (EC 2.7.7.72), encoded by cni:Calni_0967 or lmf:LMOf2365_1934 or hmo:HM1_1881.
- tRNA with a 3' CC + ATP <-> tRNA with a 3' CCA end + PPi + H+ in the cytosol. ATP:tRNA adenylyltransferase (EC 2.7.7.72), encoded by cni:Calni_0967 or lmf:LMOf2365_1934 or hmo:HM1_1881.
- 2-Inosose -> D-2,3-Diketo 4-deoxy-epi-inositol + H2O in the cytosol. R05659, encoded by aalg:AREALGSMS7_04003 or aua:M673_18910 or eav:EH197_20120.
- NAD + 4-(Phosphonooxy)-threonine -> NADH + CO2 + 3-Amino-2-oxopropyl phosphate in the cytosol. 4-(phosphonooxy)threonine:NAD oxidoreductase (EC 1.1.1.262), encoded by rhj:HZY79_12550.
- Monocarboxylic acid amide + H2O <-> NH3 + Carboxylic acid in the cytosol. Monocarboxylic acid amide amidohydrolase (EC 3.5.1.4), encoded by fbt:D770_25305 or lmf:LMOf2365_2576 or lagg:B0E33_10030 or lmf:LMOf2365_0866.
- D-Glucuronyl-N-acetyl-1,3-beta-D-galactosaminylproteoglycan + UDP-N-acetyl-D-galactosamine <-> N-Acetyl-beta-D-galactosaminyl-1,4-beta-D-glucuronyl-N-acetyl-1,3- beta-D-galactosaminylproteoglycan + UDP in the cytosol. Udp-N-Acetyl-D-Galactosamine:D-Glucuronyl-N-Acetyl-1,3-Beta-D-Galactosaminylproteoglycan Beta-1,4-N-Acetylgalactosaminyltransferase (EC 2.4.1.175), encoded by this:HZT40_01845.
- N-Acetyl-beta-D-galactosaminyl-(1->4)-beta-D- glucuronosylproteoglycan + UDPglucuronate <-> beta-D-Glucuronosyl-(1->3)-N-acetyl-beta-D-galactosaminyl-(1->4)- beta-D-glucuronosylproteoglycan + UDP in the cytosol. Alpha-D-Glucuronate:N-Acetyl-Beta-D-Galactosaminyl-(1->4)-Beta-D-Glucuronosyl-Proteoglycan 3-Beta-Glucuronosyltransferase (EC 2.4.1.226), encoded by this:HZT40_01845.
- Acyl-[acyl-carrier protein] + NADP <-> trans-2,3-Dehydroacyl-[acyl-carrier protein] + NADPH + H+ in the cytosol. 1.3.1.10-RXN (EC 1.3.1.104, 1.3.1.39), encoded by lmoe:BN418_1176 or lmf:LMOf2365_1712.
- NADH + H+ + Oxidized glutathione <-> NAD + 2 GSH in the cytosol. glutathione-disulfide reductase (EC 1.8.1.7), encoded by lmf:LMOf2365_0928 or lmf:LMOf2365_1452.
- dTDPglucose <-> dTDP-galactose in the cytosol. dTDPglucose 4-epimerase (EC 5.1.3.2), encoded by lmf:LMOf2365_2450 or nin:NADRNF5_2114 or tah:SU86_006860.
- D-Glc-beta-(1->4)-Glc-alpha-1-diphospho-ditrans,octacis-undecaprenol + GDP-mannose <-> GDP + D-Man-alpha-(1->3)-D-Glc-beta-(1->4)-D-Glc-alpha-1-diphospho-ditrans,octacis-undecaprenol in the cytosol. GDP-mannose:D-Glc-beta-(1->4)-Glc-alpha-1-diphospho-ditrans,octacis-undecaprenol 3-alpha-mannosyltransferase (EC 2.4.1.252), encoded by fes:HER31_17020.
- Cobalt-precorrin 6B + 2 S-Adenosyl-L-methionine <-> Cobalt-precorrin 8 + CO2 + 2 S-Adenosyl-homocysteine + H+ in the cytosol. precorrin-6Y C5,15-methyltransferase (decarboxylating) (EC 2.1.1.132), encoded by lmf:LMOf2365_1205 or lmf:LMOf2365_1204.
- Cyanoglycoside + H2O <-> Cyanohydrin + D-Glucose in the cytosol. Cyanoglycoside glucohydrolase (EC 3.2.1.21), encoded by lmf:LMOf2365_0388 or lmf:LMOf2365_1753 or lmf:LMOf2365_2772 or noa:BKM31_32915 or now:GBF35_11770.
- 4 Cytochrome c2+ + O2 + 4 H+ <-> 4 Cytochrome c3+ + 2 H2O in the cytosol. Cytochrome C Oxidase (EC 1.7.2.1, 1.9.3.1), encoded by hhy:Halhy_4875 or dex:HWD60_17585.
- Adenylylselenate + ATP <-> 3'-Phosphoadenylylselenate + ADP + H+ in the cytosol. ATP:adenylylsulfate 3'-phosphotransferase (EC 2.7.1.25), encoded by dvn:HQ394_03370 or fer:FNB15_04195 or nio:NITINOP_1277 or pmob:HG718_01310 or bsk:BCA52141_I1379 or bsym:CIT39_26695.
- N-Acyl-L-homoserine lactone + H2O <-> N-Acyl-L-homoserine + H+ in the cytosol. N-acyl-L-homoserine-lactone lactonohydrolase (EC 3.1.1.81), encoded by gac:GACE_1504.
- 5beta-Cholestane-3alpha,7alpha,26-triol + NAD <-> 3alpha,7alpha-Dihydroxy-5beta-cholestan-26-al + NADH + H+ in the cytosol. rxn03282 (EC 1.1.1.1), encoded by reh:H16_B1699 or btw:BF38_4662.
- S-(3-Methylbutanoyl)-dihydrolipoamide + CoA <-> Isovaleryl-CoA + Dihydrolipoamide in the cytosol. Dihydrolipoyllysine-Residue (2-Methylpropanoyl)Transferase, Isovaleryl-Coa Forming (EC 2.3.1.168), encoded by lmf:LMOf2365_1391.
- CoA + S-(2-Methylbutanoyl)-dihydrolipoamide <-> 2-Methylbutyryl-CoA + Dihydrolipoamide in the cytosol. Dihydrolipoyllysine-Residue (2-Methylpropanoyl)Transferase, 2-Methylbutanoyl-Coa Forming (EC 2.3.1.168), encoded by lmf:LMOf2365_1391.
- NAD + Dihydrolipoamide <-> NADH + H+ + Lipoamide in the cytosol. Dihydrolipoamide Dehydrogenase (EC 1.8.1.4), encoded by lmf:LMOf2365_1388 or lmoe:BN418_1273.
- 3-Methyl-2-oxobutanoate + Lipoamide + H+ -> S-(2-Methylpropionyl)-dihydrolipoamide + CO2 in the cytosol. 3-Methyl-2-Oxobutanoate:Lipoamide Oxidoreductase(Decarboxylating And Acceptor-2-Methylpropanoylating) (EC 1.2.4.4), encoded by sta:STHERM_c19760 or lmf:LMOf2365_1389 or lmf:LMOf2365_1390.
- 2-Oxo-3-methylvalerate + H+ + Lipoamide <-> S-(2-Methylbutanoyl)-dihydrolipoamide + CO2 in the cytosol. 2-oxoisovalerate dehydrogenase, putative / 3-methyl-2-oxobutanoate dehydrogenase, putative / branched-chain alpha-keto acid dehydrogenase E1 alpha subunit, putative (EC 1.2.4.4), encoded by sta:STHERM_c19760 or lmf:LMOf2365_1389 or lmf:LMOf2365_1390.
- Pyruvate + H+ + Lipoamide -> CO2 + S-Acetyldihydrolipoamide in the cytosol. PYRUVATEDECARB-RXN (EC 1.2.4.1), encoded by lmoq:LM6179_1372 or lmf:LMOf2365_1073.
- 2-Dehydro-D-galactonate + NADP <-> 2,5-diketo-D-gluconate + NADPH + H+ in the cytosol. 2-dehydro-L-idonate:NADP+ 5-oxidoreductase (EC 1.1.1.274), encoded by sbh:SBI_02740 or aori:SD37_31385 or nsl:BOX37_03250 or lmc:Lm4b_02559.
- tRNA uridine + C15812 + ATP <-> tRNA containing s2U + C15811 + PPi + AMP in the cytosol. [enzyme]-S-sulfanylcysteine:tRNA-uridine sulfurtransferase(ATP-hydrolysing) (EC 2.8.1.4), encoded by lmf:LMOf2365_1531.
- H2O + 1,3-Bisphospho-D-glycerate -> Phosphate + H+ + 3-Phosphoglycerate in the cytosol. Acylphosphatase (EC 3.6.1.7), encoded by lmo:lmo1381.
- 2-Hydroxyethyl-ThPP + Pyruvate <-> TPP + (2S)-2-hydroxy-2-methyl-3-oxobutanoate in the cytosol. (S)-2-Acetolactate pyruvate-lyase (carboxylating) (EC 2.2.1.6), encoded by lmo:lmo1985 or lmf:LMOf2365_2007 or lmf:LMOf2365_2030.
- 2-Oxobutyrate + 2-Hydroxyethyl-ThPP <-> TPP + 2-Aceto-2-hydroxybutanoate in the cytosol. (S)-2-Aceto-2-hydroxybutanoate pyruvate-lyase (carboxylating) (EC 2.2.1.6), encoded by lmo:lmo1985 or lmf:LMOf2365_2007 or lmf:LMOf2365_2030.
- Pyruvate + 2-Hydroxyethyl-ThPP <-> TPP + ALCTT in the cytosol. 2-Acetolactate pyruvate-lyase (carboxylating) (EC 2.2.1.6), encoded by lmo:lmo1985 or lmf:LMOf2365_2007 or lmf:LMOf2365_2030.
- Purine + Ribose 1-phosphate -> Nebularine + Phosphate in the cytosol. Purine-Nucleoside:Phosphate Ribosyltransferase (EC 2.4.2.1), encoded by lmo:lmo1856 or lmf:LMOf2365_1983.
- Neurosporene + H2 -> zeta-Carotene in the cytosol. Zeta Carotene Hydrogen Donor Oxygen Oxidoreductase, encoded by lmp:MUO_05275.
- H2O + 2 NAD + L-Histidinol <-> 2 NADH + 3 H+ + L-Histidine in the cytosol. Histidinol dehydrogenase (EC 1.1.1.23), encoded by lmf:LMOf2365_0596.
- L-2-Amino-4-(hydroxymethylphosphinyl)butanoate + Acetyl-CoA <-> N-Acetylphinothricin + CoA + H+ in the cytosol. acetyl-CoA:phosphinothricin N-acetyltransferase (EC 2.3.1.183), encoded by saly:E8E00_06170.
- 1,2-Diacyl-3-O-(alpha-D-glucopyranosyl)-sn-glycerol + UDP-glucose <-> Glcalpha1->2Glcalpha1->3acyl2Gro + UDP in the cytosol. Udp-Glucose:1,2-Diacyl-3-O-(Alpha-D-Glucopyranosyl)-Sn-Glycerol (1->2) Glucosyltransferase (EC 2.4.1.208), encoded by str:Sterm_3633.
- ATP + N-Acetyl-beta-D-glucosamine <-> 2-acetamido-2-deoxy-1-O-phosphonato-alpha-D-glucopyranose + ADP + H+ in the cytosol. ATP:N-acetyl-D-glucosamine 1-phosphotransferase (EC 2.7.1.162), encoded by cgrn:4412665_01849 or mro:MROS_1678.
- 3-Oxo-2-methylpropanoate + NAD + CoA <-> NADH + CO2 + Propionyl-CoA in the cytosol. 2-Methyl-3-oxopropanoate:NAD+ oxidoreductase (CoA-propanoylating) (EC 1.2.1.27), encoded by lmf:LMOf2365_0395.
- Methanol + H2O2 -> Formaldehyde + 2 H2O in the cytosol. Methanol Hydrogen Peroxide Oxidoreductase (EC 1.11.1.21, 1.11.1.6, 1.11.1.7), encoded by rsa:RSal33209_0845 or lmf:LMOf2365_2776.
- NADP + 6-O-phosphonato-alpha-D-glucopyranose <-> NADPH + H+ + 6-phospho-D-glucono-1-5-lactone in the cytosol. Glucose 6-Phosphate Dehydrogenase (G6P-A) (EC 1.1.1.49), encoded by lmf:LMOf2365_2002.
- ATP + D-Fructose <-> ADP + H+ + D-fructose-6-phosphate in the cytosol. Fructokinase (EC 2.7.1.1, 2.7.1.4), encoded by lmf:LMOf2365_0829.
- Dehydroferreirin + NADPH + 2 H+ <-> Ferreirin + NADP in the cytosol. ferreirin:NADP+ oxidoreductase (EC 1.3.1.45), encoded by vni:VIBNI_A1944.
- L-Serine + Selenohomocysteine <-> H2O + Selenocystathionine in the cytosol. L-Serine hydro-lyase (adding homocysteine) (EC 4.2.1.22), encoded by pbf:CFX0092_A0187.
- H2O + ATP + Selenomethionine <-> Se-Adenosylselenomethionine + Phosphate + PPi + H+ in the cytosol. Atp:L-Selenomethione S-Adenosyltransferase (EC 2.5.1.6), encoded by lmf:LMOf2365_1688.
- H+ + 5 PRPP + 3 Quinolinate -> 13 CO + 6 PPi + 3 Nicotinate ribonucleotide in the cytosol. Nicotinate Nucleotide Pyrophosphate Phosphoribosyltransferase Carboxylating, encoded by lmf:LMOf2365_2049.
- D-Mannose1-phosphate + ALPHA-D-GLUCOSE -> (Glc)1 (Man)1 + Phosphate in the cytosol. 4-O-beta-D-mannopyranosyl-D-glucopyranose:phosphate alpha-D-mannosyltransferase (EC 2.4.1.281), encoded by ahk:NCTC10172_01382.
- kdo2-lipid a + Undecaprenyl phosphate alpha-L-Ara4N <-> alpha-Kdo-(2->4)-alpha-Kdo-(2->6)-[4-P-L-Ara4N]-lipid A + (2Z,6Z,10Z,14Z,18Z,22Z,26Z,30Z,34E,38E)-3,7,11,15,19,23,27,31,35,39,43-undecamethyltetratetraconta-2,6,10,14,18,22,26,30,34,38,42-undecaen-1-yl phosphate in the cytosol. 4-amino-4-deoxy-alpha-L-arabinopyranosyl ditrans,octacis-undecaprenyl phosphate:KDO2-lipid A 4-amino-4-deoxy-alpha-L-arabinopyranosyltransferase (EC 2.4.2.43), encoded by hhc:M911_14950.
- Lipid IV(A) + Undecaprenyl phosphate alpha-L-Ara4N <-> Lipid IIA + (2Z,6Z,10Z,14Z,18Z,22Z,26Z,30Z,34E,38E)-3,7,11,15,19,23,27,31,35,39,43-undecamethyltetratetraconta-2,6,10,14,18,22,26,30,34,38,42-undecaen-1-yl phosphate in the cytosol. Undecaprenyl Phosphate-Alpha-L-Ara4N Transferase (EC 2.4.2.43), encoded by hhc:M911_14950.
- kdo2-lipid iva + Undecaprenyl phosphate alpha-L-Ara4N <-> 4'-alpha-L-Ara4N-alpha-KDO-(2->4)-alpha-KDO-(2->6)-lipid IVA + (2Z,6Z,10Z,14Z,18Z,22Z,26Z,30Z,34E,38E)-3,7,11,15,19,23,27,31,35,39,43-undecamethyltetratetraconta-2,6,10,14,18,22,26,30,34,38,42-undecaen-1-yl phosphate in the cytosol. Undecaprenyl Phosphate-Alpha-L-Ara4N Transferase (EC 2.4.2.43), encoded by hhc:M911_14950.
- Citrate <-> Isocitrate in the cytosol. Aconitate Hydratase, Glyoxysome (EC 4.2.1.3), encoded by lmf:LMOf2365_1662.
- 0.5 CTP + 0.5 UTP + 2 ATP + 0.5 GTP + H2O -> RNA transcription + 2 ADP + 2 Phosphate + PPi in the cytosol. RNA transcription, no gene assigned.
- N-Acetyl-beta-D-mannosaminyl-1,4-N-acetyl-D- glucosaminyldiphosphoundecaprenol + CDPglycerol -> Teichoic acid + CMP in the cytosol. Teichoic acid biosynthesis, no gene assigned.
- 1.5 generic peptidoglycan (mass) + 0.05 Teichoic acid -> Cell Wall polymer in the cytosol. Gram positive cell wall biosynthesis, no gene assigned.
- Glycerol-3-phosphate + Myristoyl-ACP -> 1-tetradecanoyl-sn-glycerol 3-phosphate + ACP in the cytosol. glycerol-3-phosphate acyltransferase (C14:0) (EC 2.3.1.15), no gene assigned.
- 1-tetradecanoyl-sn-glycerol 3-phosphate + H+ + Myristoyl-ACP -> 1,2-ditetradecanoyl-sn-glycerol 3-phosphate + ACP in the cytosol. 1-tetradecanoyl-sn-glycerol 3-phosphate O-acyltransferase (n-C14:0) (EC 2.3.1.51), no gene assigned.
- 1,2-ditetradecanoyl-sn-glycerol 3-phosphate + H2O -> 1,2-Diacyl-sn-glycerol ditetradecanoyl + Phosphate + H+ in the cytosol. Phosphatidate phosphatase (n-C14:0) (EC 3.1.3.4), no gene assigned.
- UDP-glucose + 1,2-Diacyl-sn-glycerol ditetradecanoyl -> UDP + Monoglucosyl-1,2 dimyristoylglycerol in the cytosol. myristoyl-UDP-glucosyltransferase (monoglucosyl), no gene assigned.
- Monoglucosyl-1,2 dimyristoylglycerol + UDP-glucose -> Diglucosyl-1,2 dimyristoylglycerol + UDP in the cytosol. myristoyl-UDP-glucosyltransferase (diglucosyl), no gene assigned.
- 0.005 Phosphatidylglycerophosphate ditetradecanoyl + 0.005 Phosphatidylglycerophosphate dihexadecanoyl + 0.005 Phosphatidylglycerol dioctadecanoyl + 0.005 Diglucosyl-1,2 dipalmitoylglycerol + 0.005 Diglucosyl-1,2 dimyristoylglycerol + 0.005 Monoglucosyl-1,2 dipalmitoylglycerol + 0.005 Monoglucosyl-1,2 dimyristoylglycerol -> Lipid in the cytosol. Lipid composition, no gene assigned.
- CTP + 1,2-ditetradecanoyl-sn-glycerol 3-phosphate -> CDP-1,2-ditetradecanoylglycerol + PPi + H+ in the cytosol. CDP-diacylglycerol synthetase (n-C14:0) (EC 2.7.7.41), no gene assigned.
- Glycerol-3-phosphate + CDP-1,2-ditetradecanoylglycerol -> Phosphatidylglycerophosphate ditetradecanoyl + CMP in the cytosol. Phosphatidylglycerol synthase (n-C14:0) (EC 2.7.8.5), no gene assigned.
- H2O + AIR -> 2 Formate + 4 H+ + 4-Amino-5-phosphomethyl-2-methylpyrimidine in the cytosol. 4-amino-2-methyl-5-phosphomethylpyrimidine synthetase, no gene assigned.
- UTP + Mevalonic acid -> UDP + H+ + 5-phosphomevalonate in the cytosol. mevalonate kinase (utp), no gene assigned.
- 3 H2O + 3 NADPH + Selenide -> 3 NADP + 10 H+ + Selenite in the cytosol. Hydrogen selenide:NADP+ oxidoreductase (EC 1.8.1.2), no gene assigned.
- 0.005 BIOT + 0.005 PAN + 0.005 Pyridoxol + 0.005 Folate + 0.005 Nicotinamide + 0.005 ABEE + 0.005 Riboflavin + 0.005 Thiamin + 0.005 Co2+ + 0.005 Mn2+ + 0.005 Mg + 0.005 Na+ + 0.005 Ca2+ + 0.005 Fe2+ + 0.005 K+ + 0.005 Cl- + 0.005 Acetyl-CoA + 0.0005 CoA + 0.0005 FAD + 0.005 NAD + 0.005 NADH + 0.005 NADP + 0.005 NADPH + 0.005 ATP + 0.005 ADP + 0.5 Phosphate + 0.005 PPi + 0.005 GTP + 0.005 GDP -> Cofactor Pool in the cytosol. Cofactor Pool, no gene assigned.
- dATP + 0.5 dCTP + TTP + 0.5 dGTP + 4 ATP + H2O -> DNA replication + 4 ADP + 4 Phosphate + PPi in the cytosol. DNA replication, no gene assigned.
- 16 NADPH + 15 H+ + Acetoacetyl-ACP + 7 Malonyl-acyl-carrierprotein- -> 8 H2O + 16 NADP + 7 CO2 + 7 ACP + Octadecanoyl-ACP in the cytosol. Fatty Acid Biosynthesis (N-C18:0), no gene assigned.
- 1-octadecanoyl-sn-glycerol 3-phosphate + Octadecanoyl-ACP + 2 H+ -> 1,2-dioctadecanoyl-sn-glycerol 3-phosphate + ACP in the cytosol. 1-octadecanoyl-sn-glycerol 3-phosphate O-acyltransferase (n-C18:0) (EC 2.3.1.51), no gene assigned.
- 1,2-dioctadecanoyl-sn-glycerol 3-phosphate + CTP -> CDP-1,2-dioctadecanoylglycerol + PPi + H+ in the cytosol. CDP-diacylglycerol synthetase (n-C18:0) (EC 2.7.7.41), no gene assigned.
- Glycerol-3-phosphate + CDP-1,2-dioctadecanoylglycerol -> Phosphatidylglycerophosphate dioctadecanoyl + CMP in the cytosol. Phosphatidylglycerol synthase (n-C18:0) (EC 2.7.8.5), no gene assigned.
- H2O + Phosphatidylglycerophosphate dioctadecanoyl -> Phosphatidylglycerol dioctadecanoyl + Phosphate + H+ in the cytosol. phosphatidylglycerol phosphate phosphatase (n-C18:0) (EC 3.1.3.27), no gene assigned.
- H+ + Glycerol-3-phosphate + Octadecanoyl-ACP -> ACP + 1-octadecanoyl-sn-glycerol 3-phosphate in the cytosol. glycerol-3-phosphate acyltransferase (C18:0) (EC 2.3.1.15), no gene assigned.
- H+ + Glycerol-3-phosphate + Palmitoyl-CoA -> CoA + 1-hexadecanoyl-sn-glycerol 3-phosphate in the cytosol. Glycerol-3-Phosphate: Acyl-Coa Acyltransferase (16:0) (EC 2.3.1.15), no gene assigned.
- 1-hexadecanoyl-sn-glycerol 3-phosphate + Palmitoyl-CoA -> CoA + 1,2-dihexadecanoyl-sn-glycerol 3-phosphate in the cytosol. palmitoyl-1-acylglycerol-3-phosphate O-acyltransferase (EC 2.3.1.51), no gene assigned.
- 1,2-dihexadecanoyl-sn-glycerol 3-phosphate + CTP -> PPi + H+ + CDP-1,2-dihexadecanoylglycerol in the cytosol. CDP-diacylglycerol synthetase (n-C16:0) (EC 2.7.7.41), no gene assigned.
- CDP-1,2-dihexadecanoylglycerol + Glycerol-3-phosphate -> Phosphatidylglycerophosphate dihexadecanoyl + CMP in the cytosol. Phosphatidylglycerol synthase (n-C16:0) (EC 2.7.8.5), no gene assigned.
- H2O + 1,2-dihexadecanoyl-sn-glycerol 3-phosphate -> 1,2-Diacyl-sn-glycerol dihexadecanoyl + Phosphate + H+ in the cytosol. Phosphatidate phosphatase (n-C16:0) (EC 3.1.3.4), no gene assigned.
- UDP-glucose + 1,2-Diacyl-sn-glycerol dihexadecanoyl -> UDP + Monoglucosyl-1,2 dipalmitoylglycerol in the cytosol. palmitoyl-UDP-glucosyltransferase (monoglucosyl), no gene assigned.
- Monoglucosyl-1,2 dipalmitoylglycerol + UDP-glucose -> Diglucosyl-1,2 dipalmitoylglycerol + UDP in the cytosol. palmitoyl-UDP-glucosyltransferase (diglucosyl), no gene assigned.
- Undecaprenyl-diphospho-N-acetylmuramoyl-(N-acetylglucosamine)-L-alanyl-gamma-D-glutamyl-L-lysyl-D-alanyl-D-alanine + Undecaprenyl-diphospho-N-acetylmuramoyl--N-acetylglucosamine-L-ala-D-glu-meso-2-6-diaminopimeloyl-D-ala-D-ala + 4 ATP + H2O -> generic peptidoglycan (mass) + Bactoprenyl diphosphate + 0.5 D-Alanine + 4 ADP + 4 Phosphate in the cytosol. Peptidoglycan synthesis, no gene assigned.
- Holo-[carboxylase] + ATP + H2CO3 <-> Carboxybiotin-carboxyl-carrier protein + ADP + Phosphate + H+ in the cytosol. biotin carboxylase (EC 6.3.4.14), encoded by lmf:LMOf2365_1374.
- Acetyl-CoA + Carboxybiotin-carboxyl-carrier protein <-> Malonyl-CoA + Holo-[carboxylase] in the cytosol. Acetyl-Coa Carboxylase (Biotin-Dependent) (EC 6.4.1.2), encoded by lmf:LMOf2365_1594 or lmf:LMOf2365_1595.
- 14 NADPH + Acetyl-CoA + 20 H+ + 7 Malonyl-CoA -> 6 H2O + 14 NADP + 8 CoA + 7 CO2 + Palmitate in the cytosol. B-Ketoacyl Synthetase (Palmitate, N-C16:0), no gene assigned.